One subsystem of ecModel_batch (SysBioChalmers/EnzymeConstrained_humanModels), a genome-scale metabolic model of Homo sapiens: 541 reactions and 55 genes (part 3 of 4).

260. efflux of 4-hydroxy-atorvastatin-lactone into bile (No2)
   9.4162e-05 prot_P08183 [extracellular] + pmet_4HATVLACteb [cytosol] => ADP [cytosol] + H+ [cytosol] + Pi [cytosol] + 4-hydroxy-atorvastatin-lactone / para-hydroxy-atorvastatin lactone [extracellular]
   Genes: ABCB1

261. conversion of 2-hydroxy-atorvastatin-lactone to its acid form in hepatocytes (No1)
   H2O [cytosol] + 2-hydroxy-atorvastatin-lactone / ortho-hydroxy-atorvastatin lactone [cytosol] + 2.2011e-08 prot_Q15166 [extracellular] => H+ [cytosol] + 2-hydroxy-atorvastatin-acid / ortho-hydroxy-atorvastatin acid [cytosol]
   Genes: PON3

262. efflux of 2-hydroxy-atorvastatin-acid into bile (arm)
   ATP + H2O + 2-hydroxy-atorvastatin-acid / ortho-hydroxy-atorvastatin acid => pmet_2HATVACIDteb  (cytosol)
   Genes: ABCC2 or ABCB1

263. efflux of 2-hydroxy-atorvastatin-acid into bile (No1)
   9.4162e-05 prot_Q92887 [extracellular] + pmet_2HATVACIDteb [cytosol] => ADP [cytosol] + H+ [cytosol] + Pi [cytosol] + 2-hydroxy-atorvastatin-acid / ortho-hydroxy-atorvastatin acid [extracellular]
   Genes: ABCC2

264. efflux of 2-hydroxy-atorvastatin-acid into bile (No2)
   9.4162e-05 prot_P08183 [extracellular] + pmet_2HATVACIDteb [cytosol] => ADP [cytosol] + H+ [cytosol] + Pi [cytosol] + 2-hydroxy-atorvastatin-acid / ortho-hydroxy-atorvastatin acid [extracellular]
   Genes: ABCB1

265. efflux of 2-hydroxy-atorvastatin-lactone into bile (arm)
   ATP + H2O + 2-hydroxy-atorvastatin-lactone / ortho-hydroxy-atorvastatin lactone => pmet_2HATVLACteb  (cytosol)
   Genes: ABCC2 or ABCB1

266. efflux of 2-hydroxy-atorvastatin-lactone into bile (No1)
   9.4162e-05 prot_Q92887 [extracellular] + pmet_2HATVLACteb [cytosol] => ADP [cytosol] + H+ [cytosol] + Pi [cytosol] + 2-hydroxy-atorvastatin-lactone / ortho-hydroxy-atorvastatin lactone [extracellular]
   Genes: ABCC2

267. efflux of 2-hydroxy-atorvastatin-lactone into bile (No2)
   9.4162e-05 prot_P08183 [extracellular] + pmet_2HATVLACteb [cytosol] => ADP [cytosol] + H+ [cytosol] + Pi [cytosol] + 2-hydroxy-atorvastatin-lactone / ortho-hydroxy-atorvastatin lactone [extracellular]
   Genes: ABCB1

268. efflux of 3-S-hydroxy-pravastatin-tetranor into bile
   ATP [cytosol] + H2O [cytosol] + 3'-S-hydroxy-pravastatin-tetranor [cytosol] => ADP [cytosol] + H+ [cytosol] + Pi [cytosol] + 3'-S-hydroxy-pravastatin-tetranor [extracellular]
   Genes: ABCC2 or ABCB11 or ABCG2

269. exit of 3-S-hydroxy-pravastatin-tetranor into hepatic vein (reversible)
   3'-S-hydroxy-pravastatin-tetranor [extracellular] => 3'-S-hydroxy-pravastatin-tetranor [cytosol]

270. exit of 3-S-hydroxy-pravastatin-tetranor into hepatic vein
   3'-S-hydroxy-pravastatin-tetranor [cytosol] => 3'-S-hydroxy-pravastatin-tetranor [extracellular]

271. formation of 3-methoxy-acetaminophen in hepatocytes
   SAM + 3-hydroxy-acetaminophen => H+ + SAH + 3-methoxy-acetaminophen  (cytosol)

272. 3MEACMPitr
   3-methoxy-acetaminophen [cytosol] => 3-methoxy-acetaminophen [endoplasmic reticulum]

273. 3MEACMPitr (reversible)
   3-methoxy-acetaminophen [endoplasmic reticulum] => 3-methoxy-acetaminophen [cytosol]

274. glucuronidation of 3-methoxy-acetaminophen in hepatocytes (arm)
   SAH + UDP-glucuronate + 3-methoxy-acetaminophen => pmet_GLC3MEACPhr  (endoplasmic reticulum)
   Genes: UGT1A6 or UGT1A9 or UGT1A1

275. glucuronidation of 3-methoxy-acetaminophen in hepatocytes (No1)
   1.9399e-07 prot_P19224 [extracellular] + pmet_GLC3MEACPhr [endoplasmic reticulum] => SAM [endoplasmic reticulum] + UDP [endoplasmic reticulum] + glucuronide-conjugate of 3-methoxy-acetaminophen [endoplasmic reticulum]
   Genes: UGT1A6

276. glucuronidation of 3-methoxy-acetaminophen in hepatocytes (No2)
   1.9399e-07 prot_O60656 [extracellular] + pmet_GLC3MEACPhr [endoplasmic reticulum] => SAM [endoplasmic reticulum] + UDP [endoplasmic reticulum] + glucuronide-conjugate of 3-methoxy-acetaminophen [endoplasmic reticulum]
   Genes: UGT1A9

277. glucuronidation of 3-methoxy-acetaminophen in hepatocytes (No3)
   1.9399e-07 prot_P22309 [extracellular] + pmet_GLC3MEACPhr [endoplasmic reticulum] => SAM [endoplasmic reticulum] + UDP [endoplasmic reticulum] + glucuronide-conjugate of 3-methoxy-acetaminophen [endoplasmic reticulum]
   Genes: UGT1A1

278. efflux of 3-keto-5,6,-dihydroxy-pravastatin into bile
   ATP [cytosol] + H2O [cytosol] + 3-keto-5,6,-dihydroxy-pravastatin [cytosol] => ADP [cytosol] + H+ [cytosol] + Pi [cytosol] + 3-keto-5,6,-dihydroxy-pravastatin [extracellular]
   Genes: ABCC2 or ABCB11 or ABCG2

279. exit of 3-keto-5,6,-dihydroxy-pravastatin into hepatic vein (reversible)
   3-keto-5,6,-dihydroxy-pravastatin [extracellular] => 3-keto-5,6,-dihydroxy-pravastatin [cytosol]

280. exit of 3-keto-5,6,-dihydroxy-pravastatin into hepatic vein
   3-keto-5,6,-dihydroxy-pravastatin [cytosol] => 3-keto-5,6,-dihydroxy-pravastatin [extracellular]

281. efflux of 5,6-epoxy-3-alpha-iso-pravastatin into bile
   ATP [cytosol] + H2O [cytosol] + 5,6-epoxy-3-alpha-iso-pravastatin [cytosol] => ADP [cytosol] + H+ [cytosol] + Pi [cytosol] + 5,6-epoxy-3-alpha-iso-pravastatin [extracellular]
   Genes: ABCC2 or ABCB11 or ABCG2

282. exit of 5,6-epoxy-3-alpha-iso-pravastatin into hepatic vein (reversible)
   5,6-epoxy-3-alpha-iso-pravastatin [extracellular] => 5,6-epoxy-3-alpha-iso-pravastatin [cytosol]

283. exit of 5,6-epoxy-3-alpha-iso-pravastatin into hepatic vein
   5,6-epoxy-3-alpha-iso-pravastatin [cytosol] => 5,6-epoxy-3-alpha-iso-pravastatin [extracellular]

284. uptake of allopurinol by the enterocytes
   H+ [extracellular] + allopurinol [extracellular] => H+ [cytosol] + allopurinol [cytosol]
   Genes: SLC28A3

285. uptake of allopurinol by the hepatocytes (reversible)
   allopurinol [cytosol] => allopurinol [extracellular]
   Genes: SLC22A7

286. uptake of allopurinol by the enterocytes
   Na+ [extracellular] + allopurinol [extracellular] => Na+ [cytosol] + allopurinol [cytosol]
   Genes: SLC28A2 or SLC28A1 or SLC28A3

287. oxidation of allopurinol to oxypurinol in hepatocytes (arm)
   H2O + O2 + allopurinol => pmet_ALLOPOXDhep  (cytosol)
   Genes: AOX1 or XDH

288. oxidation of allopurinol to oxypurinol in hepatocytes (No1)
   9.2593e-06 prot_Q06278 [extracellular] + pmet_ALLOPOXDhep [cytosol] => H2O2 [cytosol] + oxypurinol [cytosol]
   Genes: AOX1

289. uptake of oxypurinol by hepatocytes (reversible)
   oxypurinol [cytosol] => oxypurinol [extracellular]
   Genes: SLC22A7

290. uptake of oxypurinol by hepatocytes
   oxypurinol [extracellular] => oxypurinol [cytosol]
   Genes: SLC22A7

291. oxidation of allopurinol to oxypurinol in hepatocytes (No2)
   9.2593e-06 prot_P47989 [extracellular] + pmet_ALLOPOXDhep [cytosol] => H2O2 [cytosol] + oxypurinol [cytosol]
   Genes: XDH

292. uptake of allopurinol by the hepatocytes
   allopurinol [extracellular] => allopurinol [cytosol]
   Genes: SLC22A7

293. efflux of acetaminophen-glutathione-conjugate from enterocytes into portal blood
   ATP [cytosol] + H2O [cytosol] + acetaminophen-glutathione-conjugate [cytosol] => ADP [cytosol] + H+ [cytosol] + Pi [cytosol] + acetaminophen-glutathione-conjugate [extracellular]
   Genes: ABCC3

294. uptake of acetaminophen-glutathione-conjugate by the hepatocytes
   ATP [cytosol] + H2O [cytosol] + acetaminophen-glutathione-conjugate [extracellular] => ADP [cytosol] + H+ [cytosol] + Pi [cytosol] + acetaminophen-glutathione-conjugate [cytosol]
   Genes: ABCC3

295. efflux of acetaminophen-glucuronide-conjugate from enterocytes into portal blood
   ATP [cytosol] + H2O [cytosol] + Acetaminophen glucuronide [cytosol] => ADP [cytosol] + H+ [cytosol] + Pi [cytosol] + Acetaminophen glucuronide [extracellular]
   Genes: ABCC3

296. uptake of acetaminophen-glucuronide-conjugate by the hepatocytes
   ATP [cytosol] + H2O [cytosol] + Acetaminophen glucuronide [extracellular] => ADP [cytosol] + H+ [cytosol] + Pi [cytosol] + Acetaminophen glucuronide [cytosol]
   Genes: ABCC3

297. uptake of acetaminophen by the hepatocytes
   ATP [cytosol] + H2O [cytosol] + acetaminophen/paracetamol [extracellular] => ADP [cytosol] + H+ [cytosol] + Pi [cytosol] + acetaminophen/paracetamol [cytosol]
   Genes: ABCC3

298. ACMPitr
   acetaminophen/paracetamol [cytosol] => acetaminophen/paracetamol [endoplasmic reticulum]

299. ACMPitr (reversible)
   acetaminophen/paracetamol [endoplasmic reticulum] => acetaminophen/paracetamol [cytosol]

300. efflux of acetaminophen by P-gp from the enterocytes into lumen (No1)
   ATP [cytosol] + H2O [cytosol] + acetaminophen/paracetamol [cytosol] + 9.4162e-05 prot_P08183 [extracellular] => ADP [cytosol] + H+ [cytosol] + Pi [cytosol] + acetaminophen/paracetamol [extracellular]
   Genes: ABCB1

301. sulphation of acetaminophen in hepatocytes (No1)
   PAPS [cytosol] + acetaminophen/paracetamol [cytosol] + 0.0022401 prot_P50225 [extracellular] => H+ [cytosol] + PAP [cytosol] + sulphate-conjugate-acetaminophen [cytosol]
   Genes: SULT1A1

302. efflux of acetaminophen-sulphate into hepatic vein
   ATP [cytosol] + H2O [cytosol] + sulphate-conjugate-acetaminophen [cytosol] => ADP [cytosol] + H+ [cytosol] + Pi [cytosol] + sulphate-conjugate-acetaminophen [extracellular]
   Genes: ABCC3 or ABCC4

303. oxidation of acetaminophen to 3-OH-acetaminophen in hepatocytes (arm)
   H+ + NADPH + O2 + acetaminophen/paracetamol => pmet_3OHACMPhr  (endoplasmic reticulum)
   Genes: CYP2E1 or CYP2A6

304. oxidation of acetaminophen to 3-OH-acetaminophen in hepatocytes (No1)
   1.177e-05 prot_P05181 [extracellular] + pmet_3OHACMPhr [endoplasmic reticulum] => H2O [endoplasmic reticulum] + NADP+ [endoplasmic reticulum] + 3-hydroxy-acetaminophen [endoplasmic reticulum]
   Genes: CYP2E1

305. 3OHACMPitr (reversible)
   3-hydroxy-acetaminophen [endoplasmic reticulum] => 3-hydroxy-acetaminophen [cytosol]

306. 3OHACMPitr
   3-hydroxy-acetaminophen [cytosol] => 3-hydroxy-acetaminophen [endoplasmic reticulum]

307. oxidation of acetaminophen to 3-OH-acetaminophen in hepatocytes (No2)
   1.177e-05 prot_P11509 [extracellular] + pmet_3OHACMPhr [endoplasmic reticulum] => H2O [endoplasmic reticulum] + NADP+ [endoplasmic reticulum] + 3-hydroxy-acetaminophen [endoplasmic reticulum]
   Genes: CYP2A6

308. glucuronidation of acetaminophen in hepatocytes (arm)
   UDP-glucuronate + acetaminophen/paracetamol => pmet_ACMPGLUChr  (endoplasmic reticulum)
   Genes: UGT1A6 or UGT1A9 or UGT1A1

309. glucuronidation of acetaminophen in hepatocytes (No1)
   1.9399e-07 prot_P19224 [extracellular] + pmet_ACMPGLUChr [endoplasmic reticulum] => H+ [endoplasmic reticulum] + UDP [endoplasmic reticulum] + Acetaminophen glucuronide [endoplasmic reticulum]
   Genes: UGT1A6

310. glucuronidation of acetaminophen in hepatocytes (No2)
   1.9399e-07 prot_O60656 [extracellular] + pmet_ACMPGLUChr [endoplasmic reticulum] => H+ [endoplasmic reticulum] + UDP [endoplasmic reticulum] + Acetaminophen glucuronide [endoplasmic reticulum]
   Genes: UGT1A9

311. glucuronidation of acetaminophen in hepatocytes (No3)
   1.9399e-07 prot_P22309 [extracellular] + pmet_ACMPGLUChr [endoplasmic reticulum] => H+ [endoplasmic reticulum] + UDP [endoplasmic reticulum] + Acetaminophen glucuronide [endoplasmic reticulum]
   Genes: UGT1A1

312. exit of cerivastatin-M1 into hepatic vein
   cerivastatin-M1 [cytosol] => cerivastatin-M1 [extracellular]

313. exit of cerivastatin-M1 into hepatic vein (reversible)
   cerivastatin-M1 [extracellular] => cerivastatin-M1 [cytosol]

314. efflux of cerivastatin-M1 into bile
   ATP [cytosol] + H2O [cytosol] + cerivastatin-M1 [cytosol] => ADP [cytosol] + H+ [cytosol] + Pi [cytosol] + cerivastatin-M1 [extracellular]
   Genes: ABCG2

315. efflux of cerivastatin-M23 into bile
   ATP [cytosol] + H2O [cytosol] + cerivastatin-M23 [cytosol] => ADP [cytosol] + H+ [cytosol] + Pi [cytosol] + cerivastatin-M23 [extracellular]
   Genes: ABCG2

316. exit of cerivastatin-M23 into hepatic vein (reversible)
   cerivastatin-M23 [extracellular] => cerivastatin-M23 [cytosol]

317. exit of cerivastatin-M23 into hepatic vein
   cerivastatin-M23 [cytosol] => cerivastatin-M23 [extracellular]

318. efflux of cerivastatin-M24 into bile
   ATP [cytosol] + H2O [cytosol] + cerivastatin-M24 [cytosol] => ADP [cytosol] + H+ [cytosol] + Pi [cytosol] + cerivastatin-M24 [extracellular]
   Genes: ABCG2

319. exit of cerivastatin-M24 into hepatic vein (reversible)
   cerivastatin-M24 [extracellular] => cerivastatin-M24 [cytosol]

320. exit of cerivastatin-M24 into hepatic vein
   cerivastatin-M24 [cytosol] => cerivastatin-M24 [extracellular]

321. uptake of cyclosporine by the enterocytes
   cyclosporine [extracellular] => cyclosporine [cytosol]

322. CSAitr
   cyclosporine [cytosol] => cyclosporine [endoplasmic reticulum]

323. CSAitr (reversible)
   cyclosporine [endoplasmic reticulum] => cyclosporine [cytosol]

324. uptake of cyclosporine by the enterocytes (reversible)
   cyclosporine [cytosol] => cyclosporine [extracellular]

325. efflux of cyclosporine by P-gp from the enterocytes into lumen (No1)
   ATP [cytosol] + H2O [cytosol] + cyclosporine [cytosol] + 9.4162e-05 prot_P08183 [extracellular] => ADP [cytosol] + H+ [cytosol] + Pi [cytosol] + cyclosporine [extracellular]
   Genes: ABCB1

326. oxidation of cyclosporine to AM1 in hepatocytes (arm)
   H+ + NADPH + O2 + cyclosporine => pmet_AM1CSAhr  (endoplasmic reticulum)
   Genes: CYP3A5 or CYP3A4

327. oxidation of cyclosporine to AM1 in hepatocytes (No1)
   2.1786e-05 prot_P20815 [extracellular] + pmet_AM1CSAhr [endoplasmic reticulum] => H2O [endoplasmic reticulum] + NADP+ [endoplasmic reticulum] + AM1 (cyclosporine) [endoplasmic reticulum]
   Genes: CYP3A5

328. alternative pathway for formation of AM19 from AM1 in hepatocytes (arm)
   H+ + NADPH + O2 + AM1 (cyclosporine) => pmet_AM19CSALThr  (endoplasmic reticulum)
   Genes: CYP3A5 or CYP3A4

329. alternative pathway for formation of AM19 from AM1 in hepatocytes (No1)
   2.1786e-05 prot_P20815 [extracellular] + pmet_AM19CSALThr [endoplasmic reticulum] => H2O [endoplasmic reticulum] + NADP+ [endoplasmic reticulum] + AM19 (cyclosporine) [endoplasmic reticulum]
   Genes: CYP3A5

330. alternative pathway for formation of AM19 from AM1 in hepatocytes (No2)
   2.1786e-05 prot_P08684 [extracellular] + pmet_AM19CSALThr [endoplasmic reticulum] => H2O [endoplasmic reticulum] + NADP+ [endoplasmic reticulum] + AM19 (cyclosporine) [endoplasmic reticulum]
   Genes: CYP3A4

331. oxidation of cyclosporine to AM1 in hepatocytes (No2)
   2.1786e-05 prot_P08684 [extracellular] + pmet_AM1CSAhr [endoplasmic reticulum] => H2O [endoplasmic reticulum] + NADP+ [endoplasmic reticulum] + AM1 (cyclosporine) [endoplasmic reticulum]
   Genes: CYP3A4

332. oxidation of cyclosporine to AM9 in hepatocytes (arm)
   H+ + NADPH + O2 + cyclosporine => pmet_AM9CSAhr  (endoplasmic reticulum)
   Genes: CYP3A5 or CYP3A4

333. oxidation of cyclosporine to AM9 in hepatocytes (No1)
   2.1786e-05 prot_P20815 [extracellular] + pmet_AM9CSAhr [endoplasmic reticulum] => H2O [endoplasmic reticulum] + NADP+ [endoplasmic reticulum] + AM9 (cyclosporine) [endoplasmic reticulum]
   Genes: CYP3A5

334. oxidation of cyclosporine to AM9 in hepatocytes (No2)
   2.1786e-05 prot_P08684 [extracellular] + pmet_AM9CSAhr [endoplasmic reticulum] => H2O [endoplasmic reticulum] + NADP+ [endoplasmic reticulum] + AM9 (cyclosporine) [endoplasmic reticulum]
   Genes: CYP3A4

335. uptake of gliclazide into enterocytes
   Gliclazide [extracellular] => Gliclazide [cytosol]

336. GLZitr
   Gliclazide [cytosol] => Gliclazide [endoplasmic reticulum]

337. GLZitr (reversible)
   Gliclazide [endoplasmic reticulum] => Gliclazide [cytosol]

338. uptake of gliclazide into enterocytes (reversible)
   Gliclazide [cytosol] => Gliclazide [extracellular]

339. oxidation of gliclazide to 6-beta-OH-gliclazide in hepatocytes (arm)
   H+ + NADPH + O2 + Gliclazide => pmet_6BHGLZhr  (endoplasmic reticulum)
   Genes: CYP2D6 or CYP2C9 or CYP2C8 or CYP2C19

340. oxidation of gliclazide to 6-beta-OH-gliclazide in hepatocytes (No1)
   2.1786e-05 prot_P10635 [extracellular] + pmet_6BHGLZhr [endoplasmic reticulum] => H2O [endoplasmic reticulum] + NADP+ [endoplasmic reticulum] + 6-beta-OH-gliclazide [endoplasmic reticulum]
   Genes: CYP2D6

341. oxidation of gliclazide to 6-beta-OH-gliclazide in hepatocytes (No2)
   1.177e-05 prot_P11712 [extracellular] + pmet_6BHGLZhr [endoplasmic reticulum] => H2O [endoplasmic reticulum] + NADP+ [endoplasmic reticulum] + 6-beta-OH-gliclazide [endoplasmic reticulum]
   Genes: CYP2C9

342. oxidation of gliclazide to 6-beta-OH-gliclazide in hepatocytes (No3)
   2.1786e-05 prot_P10632 [extracellular] + pmet_6BHGLZhr [endoplasmic reticulum] => H2O [endoplasmic reticulum] + NADP+ [endoplasmic reticulum] + 6-beta-OH-gliclazide [endoplasmic reticulum]
   Genes: CYP2C8

343. oxidation of gliclazide to 6-beta-OH-gliclazide in hepatocytes (No4)
   1.177e-05 prot_P33261 [extracellular] + pmet_6BHGLZhr [endoplasmic reticulum] => H2O [endoplasmic reticulum] + NADP+ [endoplasmic reticulum] + 6-beta-OH-gliclazide [endoplasmic reticulum]
   Genes: CYP2C19

344. oxidation of gliclazide to 7-beta-OH-gliclazide in hepatocytes (arm)
   H+ + NADPH + O2 + Gliclazide => pmet_7BHGLZhr  (endoplasmic reticulum)
   Genes: CYP2C9 or CYP2C8 or CYP2C19

345. oxidation of gliclazide to 7-beta-OH-gliclazide in hepatocytes (No1)
   1.177e-05 prot_P11712 [extracellular] + pmet_7BHGLZhr [endoplasmic reticulum] => H2O [endoplasmic reticulum] + NADP+ [endoplasmic reticulum] + 7-beta-OH-gliclazide [endoplasmic reticulum]
   Genes: CYP2C9

346. oxidation of gliclazide to 7-beta-OH-gliclazide in hepatocytes (No2)
   2.1786e-05 prot_P10632 [extracellular] + pmet_7BHGLZhr [endoplasmic reticulum] => H2O [endoplasmic reticulum] + NADP+ [endoplasmic reticulum] + 7-beta-OH-gliclazide [endoplasmic reticulum]
   Genes: CYP2C8

347. oxidation of gliclazide to 7-beta-OH-gliclazide in hepatocytes (No3)
   1.177e-05 prot_P33261 [extracellular] + pmet_7BHGLZhr [endoplasmic reticulum] => H2O [endoplasmic reticulum] + NADP+ [endoplasmic reticulum] + 7-beta-OH-gliclazide [endoplasmic reticulum]
   Genes: CYP2C19

348. oxidation of gliclazide to methyl-hydroxy-gliclazide in hepatocytes (arm)
   H+ + NADPH + O2 + Gliclazide => pmet_MHGLZhr  (endoplasmic reticulum)
   Genes: CYP2C18 or CYP2C9 or CYP2C19

349. oxidation of gliclazide to methyl-hydroxy-gliclazide in hepatocytes (No1)
   2.1786e-05 prot_P33260 [extracellular] + pmet_MHGLZhr [endoplasmic reticulum] => H2O [endoplasmic reticulum] + NADP+ [endoplasmic reticulum] + Methyl-hydroxy-gliclazide [endoplasmic reticulum]
   Genes: CYP2C18

350. oxidation of gliclazide to methyl-hydroxy-gliclazide in hepatocytes (No2)
   1.177e-05 prot_P11712 [extracellular] + pmet_MHGLZhr [endoplasmic reticulum] => H2O [endoplasmic reticulum] + NADP+ [endoplasmic reticulum] + Methyl-hydroxy-gliclazide [endoplasmic reticulum]
   Genes: CYP2C9

351. oxidation of gliclazide to methyl-hydroxy-gliclazide in hepatocytes (No3)
   1.177e-05 prot_P33261 [extracellular] + pmet_MHGLZhr [endoplasmic reticulum] => H2O [endoplasmic reticulum] + NADP+ [endoplasmic reticulum] + Methyl-hydroxy-gliclazide [endoplasmic reticulum]
   Genes: CYP2C19

352. uptake of ibuprofen-R into hepatocytes
   urate [cytosol] + ibuprofen-R [extracellular] => urate [extracellular] + ibuprofen-R [cytosol]

353. IBUP Ritr
   ibuprofen-R [cytosol] => ibuprofen-R [endoplasmic reticulum]

354. IBUP_Ritr (reversible)
   ibuprofen-R [endoplasmic reticulum] => ibuprofen-R [cytosol]

355. uptake of ibuprofen-R into hepatocytes (reversible)
   urate [extracellular] + ibuprofen-R [cytosol] => urate [cytosol] + ibuprofen-R [extracellular]

356. thioesterification of ibuprofen_R in hepatocytes (No1)
   ATP [cytosol] + CoA [cytosol] + ibuprofen-R [cytosol] + 0.0095785 prot_P33121 [extracellular] => AMP [cytosol] + PPi [cytosol] + ibuprofen-CoA-R form [cytosol]
   Genes: ACSL1

357. chiral conversion of R to S form of iburpofen in hepatocytes (No1)
   ibuprofen-CoA-R form [cytosol] + 4.5612e-06 prot_Q9UHK6 [extracellular] => ibuprofen-CoA-S form [cytosol]
   Genes: AMACR

358. hydrolysis of ibuprofen-CoA in hepatocytes (arm)
   H2O + ibuprofen-CoA-S form => pmet_IBUP_SACOT2  (cytosol)
   Genes: ACOT8 or ACOT2 or ACOT11 or ACOT4

359. hydrolysis of ibuprofen-CoA in hepatocytes (No1)
   1.5964e-07 prot_O14734 [extracellular] + pmet_IBUP_SACOT2 [cytosol] => CoA [cytosol] + H+ [cytosol] + ibuprofen-S [cytosol]
   Genes: ACOT8

360. IBUP Sitr
   ibuprofen-S [cytosol] => ibuprofen-S [endoplasmic reticulum]

361. IBUP_Sitr (reversible)
   ibuprofen-S [endoplasmic reticulum] => ibuprofen-S [cytosol]

362. glucuronidation of ibuprofen in hepatocytes (arm)
   UDP-glucuronate + ibuprofen-S => pmet_IBUPGT_HEP  (endoplasmic reticulum)
   Genes: UGT2B7 or UGT1A9 or UGT1A3

363. glucuronidation of ibuprofen in hepatocytes (No1)
   1.9399e-07 prot_P16662 [extracellular] + pmet_IBUPGT_HEP [endoplasmic reticulum] => UDP [endoplasmic reticulum] + ibuprofen acyl glucuronide [endoplasmic reticulum]
   Genes: UGT2B7

364. glucuronidation of ibuprofen in hepatocytes (No2)
   1.9399e-07 prot_O60656 [extracellular] + pmet_IBUPGT_HEP [endoplasmic reticulum] => UDP [endoplasmic reticulum] + ibuprofen acyl glucuronide [endoplasmic reticulum]
   Genes: UGT1A9

365. glucuronidation of ibuprofen in hepatocytes (No3)
   1.9399e-07 prot_P35503 [extracellular] + pmet_IBUPGT_HEP [endoplasmic reticulum] => UDP [endoplasmic reticulum] + ibuprofen acyl glucuronide [endoplasmic reticulum]
   Genes: UGT1A3

366. oxidation of S-ibuprofen to 1-hydroxy ibuprofen (No1)
   H+ [endoplasmic reticulum] + NADPH [endoplasmic reticulum] + O2 [endoplasmic reticulum] + ibuprofen-S [endoplasmic reticulum] + 1.177e-05 prot_P11712 [extracellular] => H2O [endoplasmic reticulum] + NADP+ [endoplasmic reticulum] + 1-hydroxy S-ibuprofen [endoplasmic reticulum]
   Genes: CYP2C9

367. glucuronidation of 1-hydroxy ibuprofen (arm)
   UDP-glucuronate + 1-hydroxy S-ibuprofen => pmet_1HIBUP_SGLUhep  (endoplasmic reticulum)
   Genes: UGT2B7 or UGT1A9 or UGT1A3

368. glucuronidation of 1-hydroxy ibuprofen (No1)
   1.9399e-07 prot_P16662 [extracellular] + pmet_1HIBUP_SGLUhep [endoplasmic reticulum] => UDP [endoplasmic reticulum] + 1-hydroxy S-ibuprofen-glucuronide [endoplasmic reticulum]
   Genes: UGT2B7

369. glucuronidation of 1-hydroxy ibuprofen (No2)
   1.9399e-07 prot_O60656 [extracellular] + pmet_1HIBUP_SGLUhep [endoplasmic reticulum] => UDP [endoplasmic reticulum] + 1-hydroxy S-ibuprofen-glucuronide [endoplasmic reticulum]
   Genes: UGT1A9

370. glucuronidation of 1-hydroxy ibuprofen (No3)
   1.9399e-07 prot_P35503 [extracellular] + pmet_1HIBUP_SGLUhep [endoplasmic reticulum] => UDP [endoplasmic reticulum] + 1-hydroxy S-ibuprofen-glucuronide [endoplasmic reticulum]
   Genes: UGT1A3

371. oxidation of S-ibuprofen to 2-hydroxy-ibuprofen in heaptocytes (arm)
   H+ + NADPH + O2 + ibuprofen-S => pmet_IBUP_SCYP2hep  (endoplasmic reticulum)
   Genes: CYP2C9 or CYP2C8 or CYP3A4 or CYP2C19

372. oxidation of S-ibuprofen to 2-hydroxy-ibuprofen in heaptocytes (No1)
   1.177e-05 prot_P11712 [extracellular] + pmet_IBUP_SCYP2hep [endoplasmic reticulum] => H2O [endoplasmic reticulum] + NADP+ [endoplasmic reticulum] + 2-hydroxy-S-ibuprofen [endoplasmic reticulum]
   Genes: CYP2C9

373. glucuronidation of S-2-hydroxy ibuprofen (arm)
   UDP-glucuronate + 2-hydroxy-S-ibuprofen => pmet_2HIBUP_SGLUhep  (endoplasmic reticulum)
   Genes: UGT2B7 or UGT1A9 or UGT1A3

374. glucuronidation of S-2-hydroxy ibuprofen (No1)
   1.9399e-07 prot_P16662 [extracellular] + pmet_2HIBUP_SGLUhep [endoplasmic reticulum] => UDP [endoplasmic reticulum] + 2-hydroxy S-ibuprofen-glucuronide [endoplasmic reticulum]
   Genes: UGT2B7

375. glucuronidation of S-2-hydroxy ibuprofen (No2)
   1.9399e-07 prot_O60656 [extracellular] + pmet_2HIBUP_SGLUhep [endoplasmic reticulum] => UDP [endoplasmic reticulum] + 2-hydroxy S-ibuprofen-glucuronide [endoplasmic reticulum]
   Genes: UGT1A9

376. glucuronidation of S-2-hydroxy ibuprofen (No3)
   1.9399e-07 prot_P35503 [extracellular] + pmet_2HIBUP_SGLUhep [endoplasmic reticulum] => UDP [endoplasmic reticulum] + 2-hydroxy S-ibuprofen-glucuronide [endoplasmic reticulum]
   Genes: UGT1A3

377. oxidation of S-ibuprofen to 2-hydroxy-ibuprofen in heaptocytes (No2)
   2.1786e-05 prot_P10632 [extracellular] + pmet_IBUP_SCYP2hep [endoplasmic reticulum] => H2O [endoplasmic reticulum] + NADP+ [endoplasmic reticulum] + 2-hydroxy-S-ibuprofen [endoplasmic reticulum]
   Genes: CYP2C8

378. oxidation of S-ibuprofen to 2-hydroxy-ibuprofen in heaptocytes (No3)
   2.1786e-05 prot_P08684 [extracellular] + pmet_IBUP_SCYP2hep [endoplasmic reticulum] => H2O [endoplasmic reticulum] + NADP+ [endoplasmic reticulum] + 2-hydroxy-S-ibuprofen [endoplasmic reticulum]
   Genes: CYP3A4

379. oxidation of S-ibuprofen to 2-hydroxy-ibuprofen in heaptocytes (No4)
   1.177e-05 prot_P33261 [extracellular] + pmet_IBUP_SCYP2hep [endoplasmic reticulum] => H2O [endoplasmic reticulum] + NADP+ [endoplasmic reticulum] + 2-hydroxy-S-ibuprofen [endoplasmic reticulum]
   Genes: CYP2C19

380. oxidation of S-ibuprofen to 3-hydroxy-ibuprofen in heaptocytes (arm)
   H+ + NADPH + O2 + ibuprofen-S => pmet_IBUP_SCYP3hep  (endoplasmic reticulum)
   Genes: CYP2C9 or CYP2C8 or CYP3A4 or CYP2C19

381. oxidation of S-ibuprofen to 3-hydroxy-ibuprofen in heaptocytes (No1)
   1.177e-05 prot_P11712 [extracellular] + pmet_IBUP_SCYP3hep [endoplasmic reticulum] => H2O [endoplasmic reticulum] + NADP+ [endoplasmic reticulum] + 3-hydroxy S-ibuprofen [endoplasmic reticulum]
   Genes: CYP2C9

382. 3HIBUP Sitr
   3-hydroxy S-ibuprofen [endoplasmic reticulum] => 3-hydroxy S-ibuprofen [cytosol]

383. 3HIBUP_Sitr (reversible)
   3-hydroxy S-ibuprofen [cytosol] => 3-hydroxy S-ibuprofen [endoplasmic reticulum]

384. glucuronidation of S-3-hydroxy ibuprofen (arm)
   UDP-glucuronate + 3-hydroxy S-ibuprofen => pmet_3HIBUP_SGLUhep  (endoplasmic reticulum)
   Genes: UGT2B7 or UGT1A9 or UGT1A3

385. glucuronidation of S-3-hydroxy ibuprofen (No1)
   1.9399e-07 prot_P16662 [extracellular] + pmet_3HIBUP_SGLUhep [endoplasmic reticulum] => UDP [endoplasmic reticulum] + 3-hydroxy S-ibuprofen-glucuronide [endoplasmic reticulum]
   Genes: UGT2B7

386. glucuronidation of S-3-hydroxy ibuprofen (No2)
   1.9399e-07 prot_O60656 [extracellular] + pmet_3HIBUP_SGLUhep [endoplasmic reticulum] => UDP [endoplasmic reticulum] + 3-hydroxy S-ibuprofen-glucuronide [endoplasmic reticulum]
   Genes: UGT1A9

387. glucuronidation of S-3-hydroxy ibuprofen (No3)
   1.9399e-07 prot_P35503 [extracellular] + pmet_3HIBUP_SGLUhep [endoplasmic reticulum] => UDP [endoplasmic reticulum] + 3-hydroxy S-ibuprofen-glucuronide [endoplasmic reticulum]
   Genes: UGT1A3

388. oxidation of S-3-hydroxy ibuprofen to S-carboxy ibuprofen (No1)
   O2 [cytosol] + 3-hydroxy S-ibuprofen [cytosol] + 1.7147e-05 prot_P11712 [extracellular] => H+ [cytosol] + H2O [cytosol] + S-carboxy ibuprofen [cytosol]
   Genes: CYP2C9

389. CARIBUP Sitr
   S-carboxy ibuprofen [cytosol] => S-carboxy ibuprofen [endoplasmic reticulum]

390. CARIBUP_Sitr (reversible)
   S-carboxy ibuprofen [endoplasmic reticulum] => S-carboxy ibuprofen [cytosol]

391. glucuronidation of S-carboxy ibuprofen (arm)
   UDP-glucuronate + S-carboxy ibuprofen => pmet_CARIBUP_SGLUhep  (endoplasmic reticulum)
   Genes: UGT2B7 or UGT1A9 or UGT1A3

392. glucuronidation of S-carboxy ibuprofen (No1)
   1.9399e-07 prot_P16662 [extracellular] + pmet_CARIBUP_SGLUhep [endoplasmic reticulum] => UDP [endoplasmic reticulum] + S-carboxy ibuprofen glucuronide [endoplasmic reticulum]
   Genes: UGT2B7

393. glucuronidation of S-carboxy ibuprofen (No2)
   1.9399e-07 prot_O60656 [extracellular] + pmet_CARIBUP_SGLUhep [endoplasmic reticulum] => UDP [endoplasmic reticulum] + S-carboxy ibuprofen glucuronide [endoplasmic reticulum]
   Genes: UGT1A9

394. glucuronidation of S-carboxy ibuprofen (No3)
   1.9399e-07 prot_P35503 [extracellular] + pmet_CARIBUP_SGLUhep [endoplasmic reticulum] => UDP [endoplasmic reticulum] + S-carboxy ibuprofen glucuronide [endoplasmic reticulum]
   Genes: UGT1A3

395. oxidation of S-ibuprofen to 3-hydroxy-ibuprofen in heaptocytes (No2)
   2.1786e-05 prot_P10632 [extracellular] + pmet_IBUP_SCYP3hep [endoplasmic reticulum] => H2O [endoplasmic reticulum] + NADP+ [endoplasmic reticulum] + 3-hydroxy S-ibuprofen [endoplasmic reticulum]
   Genes: CYP2C8

396. oxidation of S-ibuprofen to 3-hydroxy-ibuprofen in heaptocytes (No3)
   2.1786e-05 prot_P08684 [extracellular] + pmet_IBUP_SCYP3hep [endoplasmic reticulum] => H2O [endoplasmic reticulum] + NADP+ [endoplasmic reticulum] + 3-hydroxy S-ibuprofen [endoplasmic reticulum]
   Genes: CYP3A4

397. oxidation of S-ibuprofen to 3-hydroxy-ibuprofen in heaptocytes (No4)
   1.177e-05 prot_P33261 [extracellular] + pmet_IBUP_SCYP3hep [endoplasmic reticulum] => H2O [endoplasmic reticulum] + NADP+ [endoplasmic reticulum] + 3-hydroxy S-ibuprofen [endoplasmic reticulum]
   Genes: CYP2C19

398. hydrolysis of ibuprofen-CoA in hepatocytes (No2)
   8.4175e-07 prot_P49753 [extracellular] + pmet_IBUP_SACOT2 [cytosol] => CoA [cytosol] + H+ [cytosol] + ibuprofen-S [cytosol]
   Genes: ACOT2

399. hydrolysis of ibuprofen-CoA in hepatocytes (No3)
   1.5964e-07 prot_Q8WXI4 [extracellular] + pmet_IBUP_SACOT2 [cytosol] => CoA [cytosol] + H+ [cytosol] + ibuprofen-S [cytosol]
   Genes: ACOT11

400. hydrolysis of ibuprofen-CoA in hepatocytes (No4)
   8.4175e-07 prot_Q8N9L9 [extracellular] + pmet_IBUP_SACOT2 [cytosol] => CoA [cytosol] + H+ [cytosol] + ibuprofen-S [cytosol]
   Genes: ACOT4

401. chiral conversion of R to S form of iburpofen in hepatocytes (reversible) (No1)
   ibuprofen-CoA-S form [cytosol] + 4.5612e-06 prot_Q9UHK6 [extracellular] => ibuprofen-CoA-R form [cytosol]
   Genes: AMACR

402. oxidation of R-ibuprofen to 2-hydroxy-ibuprofen in heaptocytes (arm)
   H+ + NADPH + O2 + ibuprofen-R => pmet_IBUP_RCYP2hep  (endoplasmic reticulum)
   Genes: CYP2C9 or CYP2C8 or CYP3A4 or CYP2C19

403. oxidation of R-ibuprofen to 2-hydroxy-ibuprofen in heaptocytes (No1)
   1.177e-05 prot_P11712 [extracellular] + pmet_IBUP_RCYP2hep [endoplasmic reticulum] => H2O [endoplasmic reticulum] + NADP+ [endoplasmic reticulum] + 2-hydroxy-R-ibuprofen [endoplasmic reticulum]
   Genes: CYP2C9

404. oxidation of R-ibuprofen to 2-hydroxy-ibuprofen in heaptocytes (No2)
   2.1786e-05 prot_P10632 [extracellular] + pmet_IBUP_RCYP2hep [endoplasmic reticulum] => H2O [endoplasmic reticulum] + NADP+ [endoplasmic reticulum] + 2-hydroxy-R-ibuprofen [endoplasmic reticulum]
   Genes: CYP2C8

405. oxidation of R-ibuprofen to 2-hydroxy-ibuprofen in heaptocytes (No3)
   2.1786e-05 prot_P08684 [extracellular] + pmet_IBUP_RCYP2hep [endoplasmic reticulum] => H2O [endoplasmic reticulum] + NADP+ [endoplasmic reticulum] + 2-hydroxy-R-ibuprofen [endoplasmic reticulum]
   Genes: CYP3A4

406. oxidation of R-ibuprofen to 2-hydroxy-ibuprofen in heaptocytes (No4)
   1.177e-05 prot_P33261 [extracellular] + pmet_IBUP_RCYP2hep [endoplasmic reticulum] => H2O [endoplasmic reticulum] + NADP+ [endoplasmic reticulum] + 2-hydroxy-R-ibuprofen [endoplasmic reticulum]
   Genes: CYP2C19

407. oxidation of R-ibuprofen to 3-hydroxy-ibuprofen in heaptocytes (arm)
   H+ + NADPH + O2 + ibuprofen-R => pmet_IBUP_RCYP3hep  (endoplasmic reticulum)
   Genes: CYP2C9 or CYP2C8 or CYP3A4 or CYP2C19

Subsystem: Drug metabolism